SRR9219963.asm1 (Gibbons-Lab/2021_microbiome_course_data): genome-scale metabolic model of an organism or community that the file does not name
File SRR9219963.asm1.xml.gz in the GitHub repository Gibbons-Lab/2021_microbiome_course_data.
Description: This model was built with CarveMe version 1.5.1

The model has 2358 reactions, 1413 metabolites and 743 genes. Metabolites by compartment: cytosol 919, extracellular space 271, periplasm 223.
The model file names no subsystems; reactions are grouped by the subsystem or pathway that their identifiers have in BiGG, VMH, KEGG or MetaCyc, so a group may be only a fragment of its pathway.

Subsystems (reactions, genes):
- Exchange and demand reactions: 269, 0
- Transport: 210, 200
- Transport, Inner Membrane: 199, 128
- Alternate Carbon Metabolism: 110, 97
- Cofactor and Prosthetic Group Biosynthesis: 103, 77
- Nucleotide Salvage Pathway: 96, 49
- Glycerophospholipid metabolism: 91, 17
- Transport, Outer Membrane Porin: 76, 2
- Transport, extracellular: 55, 54
- Inorganic Ion Transport and Metabolism: 54, 61
- Nucleotide Metabolism: 50, 21
- Amino Acid Metabolism: 49, 21
- Reactions with no subsystem: 45, 32
- Cell Envelope Biosynthesis: 40, 26
- Arginine and proline metabolism: 33, 21
- Purine and Pyrimidine Biosynthesis: 29, 33
- Murein Recycling: 28, 13
- Glycolysis / Gluconeogenesis: 26, 41
- Methionine Metabolism: 25, 19
- Tyrosine, Tryptophan, and Phenylalanine Metabolism: 24, 28
- Transport, Outer Membrane: 23, 0
- PHAs Metabolism: 22, 1
- Pyruvate metabolism: 22, 28
- Cofactor and Prosthetic Group Metabolism: 21, 23
- Valine, leucine, and isoleucine metabolism: 21, 9
- Amino acids and related molecules: 19, 9
- Oxidative Phosphorylation: 19, 23
- Carbohydrates and related molecules: 18, 13
- Cysteine Metabolism: 17, 15
- Butanoate metabolism: 15, 12
- Membrane Lipid Metabolism: 15, 11
- Purine metabolism: 15, 10
- Threonine and Lysine Metabolism: 15, 19
- Pentose phosphate pathway: 14, 18
- Fatty Acid Metabolism: 14, 4
- Carbohydrate Metabolism: 13, 13
- Murein Biosynthesis: 13, 6
- Folate Metabolism: 13, 11
- Lipid Metabolism: 12, 7
- ATP-driven transport: 12, 18
- Citric Acid Cycle: 11, 9
- Glycine and Serine Metabolism: 11, 14
- Nucleotides and nucleic acids: 10, 7
- Xenobiotic tolerance: 10, 3
- Valine, leucine and isoleucine degradation: 9, 8
- Alanine and Aspartate Metabolism: 9, 15
- Nitrogen metabolism: 9, 7
- Histidine metabolism: 9, 3
- Iron uptake and metabolism: 8, 4
- Pyrimidine metabolism: 8, 6
- Glutamate metabolism: 8, 14
- Metabolite Repair: 8, 1
- Alternate Carbon, Levulinate Metabolism: 7, 1
- Starch and sucrose metabolism: 7, 9
- Methylglyoxal Metabolism: 7, 12
- Lysine metabolism: 7, 3
- Secondary transporters: 7, 6
- Glycine, serine and threonine metabolism: 7, 9
- Fructose and mannose metabolism: 7, 11
- Sterol Biosynthesis: 7, 4
- Transport, ABC system: 6, 9
- Nucleotides: 6, 4
- Alternate Carbon and Nitrogen source, Amines and Polyamines Metabolism: 6, 2
- Pyrimidine catabolism: 6, 2
- Galactose metabolism: 6, 5
- Folate biosynthesis: 6, 1
- Glyoxylate and dicarboxylate metabolism: 6, 9
- Aromatic Compounds Degradation, B Ketoadipate pathway: 5, 1
- Transport of unknown mechanism: 5, 1
- Energy Production and Conversion: 5, 6
- Vitamins and Cofactor Biosynthesis: 5, 2
- PEP-dependent transporter: 5, 16
- Cell Wall/Membrane/Envelope Metabolism: 5, 5
- Fatty acid activation: 5, 2
- Central Metabolism: 4, 3
- Selenoamino acid metabolism: 4, 3
- Redox Metabolism: 4, 5
- Phenylalanine, tyrosine and tryptophan biosynthesis: 4, 4
- Propanoate metabolism: 4, 2
- Aromatic Compound degradation: 4, 2
- Transport, solvent extrusion: 4, 2
- Membrane bioenergetics: 4, 6
- Fatty acid synthesis: 4, 8
- Mannan Metabolism: 4, 1
- Xylan Metabolism: 4, 1
- Glyoxylate Metabolism: 4, 4
- Anaplerotic Reactions: 4, 3
- Riboflavin metabolism: 3, 4
- Purine metabolism (De novo): 3, 4
- Glycerolipid metabolism: 3, 6
- Other Amino Acid Metabolism: 3, 3
- Nicotinate and nicotinamide metabolism: 3, 3
- Cell Envelope Biosynthesis, Cellulose Metabolism: 3, 1
- Lysine biosynthesis: 3, 4
- One carbon pool by folate: 3, 2
- Polyprenyl Metabolism: 3, 2
- Lipids: 3, 7
- Terpenoid backbone biosynthesis: 3, 2
- Inositol phosphate metabolism: 3, 2
- NAD Metabolism: 3, 3
- Vitamin B6 metabolism: 3, 1
- Ubiquinone and other terpenoid-quinone biosynthesis: 2, 1
- Benzoate degradation: 2, 3
- Stickland Reaction: 2, 3
- Tryptophan metabolism: 2, 5
- Lysine degradation: 2, 0
- ROS Detoxification: 2, 2
- Alternate Carbon, Ascorbate and Aldarate Metabolism: 2, 1
- Phosphate and sulfur: 2, 0
- Cholesterol metabolism: 2, 4
- Putative Transporters: 2, 1
- Glucan Metabolism: 2, 1
- Glutathione metabolism: 2, 1
- Biomass and maintenance functions: 2, 3
- TCA cycle: 2, 7
- Gluconeogenesis: 2, 2
- Thiamine metabolism: 2, 2
- Aminosugar metabolism: 2, 4
- 1 2 Propanediol Catabolism: 1, 0
- Urea cycle and metabolism of amino groups: 1, 0
- PHB byosynthesis: 1, 1
- Aminosugars metabolism: 1, 1
- Glycolysis/Gluconeogensis/Butanoate metabolism: 1, 0
- Amino acid metabolism: Valine, Leucine and Isoleucine biosynthesis: 1, 2
- Alternate Carbon, Butanediol Metabolism: 1, 2
- Pyruvate Met: 1, 1
- Vitamins & Cofactor Biosynthesis: 1, 0
- Coenzymes and prosthetic groups: 1, 1
- IMP Biosynthesis: 1, 2
- Cofactor and Prosthetic Group Biosynthesis, Pantothenate and CoA Biosynthesis: 1, 1
- Sulfur metabolism: 1, 1
- Pentose and glucuronate interconversions: 1, 2
- ARG transport: 1, 1
- Alternate Carbon and Nitrogen source, Ectoine Metabolism: 1, 1
- Alternate Carbon and Nitrogen source, D Amino acids Metabolism: 1, 0
- Pyrimidine Biosynthesis: 1, 1
- Methionine Salvage: 1, 0
- Fatty Acid Degradation: 1, 2
- Vitamin B12 and protoheme metabolism: 1, 0
- Teichoic acid biosynthesis: 1, 1
- Sulfite metabolism: 1, 0
- ICIT transport: 1, 1
- Fatty acid elongation: 1, 8
- L-alpha-aminoadipic acid (L-AAA) biosynthesis: 1, 0
- Laminarine Metabolism: 1, 1
- Membrane Metabolism: 1, 1
- Cofactor and Prosthetic Group Biosynthesis, Terpenoid backbone biosynthesis: 1, 1
- Alanine, aspartate and glutamate metabolism: 1, 0
- Other: 1, 0
- ORN transport: 1, 1
- Phenylalanine metabolism: 1, 0
- Aromatic Compounds Degradation, Homogentisate pathway: 1, 0
- Pantothenate and CoA biosynthesis: 1, 0
- CoA Biosynthesis: 1, 1
- Aromatic Compounds Degradation, Phenylacetyl CoA Catabolom: 1, 1
- Translation: 1, 2
- Raffinose Metabolism: 1, 1
- Oxidoreduction of electron transfer metabolites: 1, 2
- Amino sugar and nucleotide sugar metabolism: 1, 1
- Channel-type facilitator: 1, 4

Biomass reaction Biomass reaction: 0.000223 10-Formyltetrahydrofolate + 0.513689 L-Alanine + 0.000223 S-Adenosyl-L-methionine + 0.295792 L-Arginine + 0.241055 L-Asparagine + 0.241055 L-Aspartate + 54.1248 ATP + 0.005205 Calcium + 0.005205 Chloride + 0.000576 Coenzyme A + 0.0001 Co2+ + 0.133508 CTP + 0.000709 Copper + 0.09158 L-Cysteine + 0.026166 DATP + 0.027017 DCTP + 0.027017 DGTP + 0.026166 DTTP + 0.000223 Flavin adenine dinucleotide oxidized + 0.006715 Fe2+ + 0.007808 Iron (Fe3+) + 0.26316 L-Glutamine + 0.26316 L-Glutamate + 0.612638 Glycine + 0.215096 GTP + 48.6015 H2O + 0.094738 L-Histidine + 0.290529 L-Isoleucine + 0.195193 Potassium + 0.450531 L-Leucine + 0.343161 L-Lysine + 0.153686 L-Methionine + 0.008675 Magnesium + 0.000223 5,10-Methylenetetrahydrofolate + 0.000691 Manganese + 0.0001 Menaquinol 8 + 0.001831 Nicotinamide adenine dinucleotide + 0.000447 Nicotinamide adenine dinucleotide phosphate + 0.185265 L-Phenylalanine + 0.221055 L-Proline + 0.000223 Pyridoxal 5'-phosphate + 0.000223 Riboflavin C17H20N4O6 + 0.215792 L-Serine + 0.004338 Sulfate + 0.000223 5,6,7,8-Tetrahydrofolate + 0.000223 Thiamine diphosphate + 0.253687 L-Threonine + 0.056843 L-Tryptophan + 0.137896 L-Tyrosine + 0.1 Undecaprenyl-diphospho-N-acetylmuramoyl-(N-acetylglucosamine)-L-ala-D-glu-meso-2,6-diaminopimeloyl-D-ala-D-ala + 0.144104 UTP + 0.423162 L-Valine + 0.000341 Zinc => 53.95 ADP + 53.95 H+ + 53.9457 Phosphate + 0.773903 Diphosphate